A KEGG organism pathway
Organism: Streptococcus pneumoniae R6 (avirulent serotype 2) (Prokaryotes > Bacteria > Bacilli > Streptococcus)
Derived from the reference map by orthology, which does not show that the pathway is active here.

Reactions:
UDP-N-acetyl-alpha-D-glucosamine => UDP-N-acetyl-3-(1-carboxyvinyl)-D-glucosamine. Phosphoenolpyruvate + UDP-N-acetyl-alpha-D-glucosamine <=> UDP-N-acetyl-3-(1-carboxyvinyl)-D-glucosamine + Orthophosphate (R00660, EC 2.5.1.7). Catalysed by UDP-N-acetylglucosamine 1-carboxyvinyltransferase: murZ (spr0989), murA (spr1781).
UDP-N-acetyl-3-(1-carboxyvinyl)-D-glucosamine => UDP-N-acetylmuramate. UDP-N-acetylmuramate + NAD+ <=> UDP-N-acetyl-3-(1-carboxyvinyl)-D-glucosamine + NADH + H+ (R03191, EC 1.3.1.98). Catalysed by UDP-N-acetylmuramate dehydrogenase: murB (spr1247).
UDP-N-acetylmuramate => UDP-N-acetylmuramoyl-L-alanine. ATP + UDP-N-acetylmuramate + L-Alanine <=> ADP + Orthophosphate + UDP-N-acetylmuramoyl-L-alanine (R03193, EC 6.3.2.8). Catalysed by UDP-N-acetylmuramate--alanine ligase: murC (spr1373).
UDP-N-acetylmuramoyl-L-alanine => UDP-N-acetylmuramoyl-L-alanyl-D-glutamate. ATP + UDP-N-acetylmuramoyl-L-alanine + D-Glutamate <=> ADP + Orthophosphate + UDP-N-acetylmuramoyl-L-alanyl-D-glutamate (R02783, EC 6.3.2.9). Catalysed by UDP-N-acetylmuramoylalanine--D-glutamate ligase: murD (spr0603).
UDP-N-acetylmuramoyl-L-alanyl-D-glutamate => UDP-N-acetylmuramoyl-L-alanyl-gamma-D-glutamyl-L-lysine. ATP + UDP-N-acetylmuramoyl-L-alanyl-D-glutamate + L-Lysine <=> ADP + Orthophosphate + UDP-N-acetylmuramoyl-L-alanyl-gamma-D-glutamyl-L-lysine (R02786, EC 6.3.2.7). Catalysed by UDP-N-acetylmuramoyl-L-alanyl-D-glutamate-L-lysine ligase: murE (spr1384).
UDP-N-acetylmuramoyl-L-alanyl-gamma-D-glutamyl-L-lysine + D-Alanyl-D-alanine => UDPMurNAc(oyl-L-Ala-D-gamma-Glu-L-Lys-D-Ala-D-Ala). ATP + UDP-N-acetylmuramoyl-L-alanyl-gamma-D-glutamyl-L-lysine + D-Alanyl-D-alanine <=> ADP + Orthophosphate + UDPMurNAc(oyl-L-Ala-D-gamma-Glu-L-Lys-D-Ala-D-Ala) (R04573, EC 6.3.2.10). Catalysed by UDP-N-acetylmuramoyl-tripeptide--D-alanyl-D-alanine ligase: murF (spr1514).
UDPMurNAc(oyl-L-Ala-D-gamma-Glu-L-Lys-D-Ala-D-Ala) + di-trans,poly-cis-Undecaprenyl phosphate => MurAc(oyl-L-Ala-D-gamma-Glu-L-Lys-D-Ala-D-Ala)-diphospho-undecaprenol. UDPMurNAc(oyl-L-Ala-D-gamma-Glu-L-Lys-D-Ala-D-Ala) + di-trans,poly-cis-Undecaprenyl phosphate <=> UMP + MurAc(oyl-L-Ala-D-gamma-Glu-L-Lys-D-Ala-D-Ala)-diphospho-undecaprenol (R05629, EC 2.7.8.13). Catalysed by phospho-N-acetylmuramoyl-pentapeptide-transferase: mraY (spr0305).
MurAc(oyl-L-Ala-D-gamma-Glu-L-Lys-D-Ala-D-Ala)-diphospho-undecaprenol => Undecaprenyl-diphospho-N-acetylmuramoyl-(N-acetylglucosamine)-L-alanyl-gamma-D-glutamyl-L-lysyl-D-alanyl-D-alanine. MurAc(oyl-L-Ala-D-gamma-Glu-L-Lys-D-Ala-D-Ala)-diphospho-undecaprenol + UDP-N-acetyl-alpha-D-glucosamine <=> Undecaprenyl-diphospho-N-acetylmuramoyl-(N-acetylglucosamine)-L-alanyl-gamma-D-glutamyl-L-lysyl-D-alanyl-D-alanine + UDP (R05662, EC 2.4.1.227). Catalysed by UDP-N-acetylglucosamine--N-acetylmuramyl-(pentapeptide) pyrophosphoryl-undecaprenol N-acetylglucosamine transferase: murG (spr0604).
Undecaprenyl-diphospho-N-acetylmuramoyl-(N-acetylglucosamine)-L-alanyl-gamma-D-glutamyl-L-lysyl-D-alanyl-D-alanine => Undecaprenyl-diphospho-N-acetylmuramoyl-(N-acetylglucosamine)-L-alanyl-D-isoglutaminyl-L-lysyl-D-alanyl-D-alanine. ATP + Undecaprenyl-diphospho-N-acetylmuramoyl-(N-acetylglucosamine)-L-alanyl-gamma-D-glutamyl-L-lysyl-D-alanyl-D-alanine + Ammonia <=> ADP + Orthophosphate + Undecaprenyl-diphospho-N-acetylmuramoyl-(N-acetylglucosamine)-L-alanyl-D-isoglutaminyl-L-lysyl-D-alanyl-D-alanine (R05030, EC 6.3.5.13). Catalysed by lipid II isoglutaminyl synthase (glutamine-hydrolysing): cobQ (spr1444); lipid II isoglutaminyl synthase (glutamine-hydrolysing): spr1443.
Undecaprenyl-diphospho-N-acetylmuramoyl-(N-acetylglucosamine)-L-alanyl-gamma-D-glutamyl-L-lysyl-D-alanyl-D-alanine => Undecaprenyl-diphospho-N-acetylmuramoyl-(N-acetylglucosamine)-L-alanyl-gamma-D-glutamyl-L-lysyl-(L-alanyl)-D-alanyl-D-alanine. L-Alanyl-tRNA + Undecaprenyl-diphospho-N-acetylmuramoyl-(N-acetylglucosamine)-L-alanyl-gamma-D-glutamyl-L-lysyl-D-alanyl-D-alanine <=> tRNA(Ala) + Undecaprenyl-diphospho-N-acetylmuramoyl-(N-acetylglucosamine)-L-alanyl-gamma-D-glutamyl-L-lysyl-(L-alanyl)-D-alanyl-D-alanine (R08779, EC 2.3.2.10). Catalysed by serine/alanine adding enzyme: murM (spr0540).
Undecaprenyl-diphospho-N-acetylmuramoyl-(N-acetylglucosamine)-L-alanyl-gamma-D-glutamyl-L-lysyl-(L-alanyl)-D-alanyl-D-alanine => Undecaprenyl-diphospho-N-acetylmuramoyl-(N-acetylglucosamine)-L-alanyl-gamma-D-glutamyl-L-lysyl-(L-alanyl-L-alanyl)-D-alanyl-D-alanine. L-Alanyl-tRNA + Undecaprenyl-diphospho-N-acetylmuramoyl-(N-acetylglucosamine)-L-alanyl-gamma-D-glutamyl-L-lysyl-(L-alanyl)-D-alanyl-D-alanine <=> tRNA(Ala) + Undecaprenyl-diphospho-N-acetylmuramoyl-(N-acetylglucosamine)-L-alanyl-gamma-D-glutamyl-L-lysyl-(L-alanyl-L-alanyl)-D-alanyl-D-alanine (R08780, EC 2.3.2.-). Catalysed by alanine adding enzyme: murN (spr0541).
UDP-N-acetylmuramoyl-L-alanyl-gamma-D-glutamyl-meso-2,6-diaminopimelate + D-Alanyl-D-alanine => UDP-N-acetylmuramoyl-L-alanyl-D-glutamyl-6-carboxy-L-lysyl-D-alanyl-D-alanine. ATP + UDP-N-acetylmuramoyl-L-alanyl-gamma-D-glutamyl-meso-2,6-diaminopimelate + D-Alanyl-D-alanine <=> ADP + Orthophosphate + UDP-N-acetylmuramoyl-L-alanyl-D-glutamyl-6-carboxy-L-lysyl-D-alanyl-D-alanine (R04617, EC 6.3.2.10). Catalysed by UDP-N-acetylmuramoyl-tripeptide--D-alanyl-D-alanine ligase: murF.
UDP-N-acetylmuramoyl-L-alanyl-D-glutamyl-6-carboxy-L-lysyl-D-alanyl-D-alanine + di-trans,poly-cis-Undecaprenyl phosphate => Undecaprenyl-diphospho-N-acetylmuramoyl-L-alanyl-D-glutamyl-meso-2,6-diaminopimeloyl-D-alanyl-D-alanine. UDP-N-acetylmuramoyl-L-alanyl-D-glutamyl-6-carboxy-L-lysyl-D-alanyl-D-alanine + di-trans,poly-cis-Undecaprenyl phosphate <=> UMP + Undecaprenyl-diphospho-N-acetylmuramoyl-L-alanyl-D-glutamyl-meso-2,6-diaminopimeloyl-D-alanyl-D-alanine (R05630, EC 2.7.8.13). Catalysed by phospho-N-acetylmuramoyl-pentapeptide-transferase: mraY.
Undecaprenyl-diphospho-N-acetylmuramoyl-L-alanyl-D-glutamyl-meso-2,6-diaminopimeloyl-D-alanyl-D-alanine => Undecaprenyl-diphospho-N-acetylmuramoyl-(N-acetylglucosamine)-L-alanyl-D-glutamyl-meso-2,6-diaminopimeloyl-D-alanyl-D-alanine. Undecaprenyl-diphospho-N-acetylmuramoyl-L-alanyl-D-glutamyl-meso-2,6-diaminopimeloyl-D-alanyl-D-alanine + UDP-N-acetyl-alpha-D-glucosamine <=> Undecaprenyl-diphospho-N-acetylmuramoyl-(N-acetylglucosamine)-L-alanyl-D-glutamyl-meso-2,6-diaminopimeloyl-D-alanyl-D-alanine + UDP (R05032, EC 2.4.1.227). Catalysed by UDP-N-acetylglucosamine--N-acetylmuramyl-(pentapeptide) pyrophosphoryl-undecaprenol N-acetylglucosamine transferase: murG.
UDP-N-acetyl-3-(1-carboxyvinyl)-D-glucosamine => UDP-N-acetylmuramate. UDP-N-acetylmuramate + NADP+ <=> UDP-N-acetyl-3-(1-carboxyvinyl)-D-glucosamine + NADPH + H+ (R03192, EC 1.3.1.98). Catalysed by UDP-N-acetylmuramate dehydrogenase: murB.
D-Alanine <=> D-Alanyl-D-alanine. ATP + 2 D-Alanine <=> ADP + Orthophosphate + D-Alanyl-D-alanine (R01150, EC 6.3.2.4). Catalysed by D-alanine-D-alanine ligase: ddl (spr1515).
di-trans,poly-cis-Undecaprenol => di-trans,poly-cis-Undecaprenyl phosphate. ATP + di-trans,poly-cis-Undecaprenol <=> ADP + di-trans,poly-cis-Undecaprenyl phosphate (R05626, EC 2.7.1.66). Catalysed by undecaprenol kinase: dgkA (spr0870).
trans,trans-Farnesyl diphosphate => di-trans,poly-cis-Undecaprenyl diphosphate. trans,trans-Farnesyl diphosphate + 8 Isopentenyl diphosphate <=> di-trans,poly-cis-Undecaprenyl diphosphate + 8 Diphosphate (R06447, EC 2.5.1.31). Catalysed by undecaprenyl diphosphate synthase: uppS (spr0240).
di-trans,poly-cis-Undecaprenyl diphosphate => di-trans,poly-cis-Undecaprenyl phosphate. di-trans,poly-cis-Undecaprenyl diphosphate + H2O <=> di-trans,poly-cis-Undecaprenyl phosphate + Orthophosphate (R05627, EC 3.6.1.27). Catalysed by undecaprenyl-diphosphatase: bacA (spr0413).

Other genes on the map:
pbpA (spr0329): Penicillin-binding protein 1A [K05366; EC 2.4.99.28, 3.4.16.4]
pbp2a (spr1823): Penicillin-binding protein 2a [K12555; EC 2.4.99.28, 3.4.16.4]
ftsW (spr0973): Cell division protein FtsW [K03588; EC 2.4.99.28]
rodA (spr0712): Rod shape determining protein [K05837; EC 2.4.99.28]
dacA (spr0776): D-alanyl-D-alanine carboxypeptidase [K07258; EC 3.4.16.4]
spr0554: Conserved hypothetical protein [K07260; EC 3.4.17.14]
pbp1b (spr1909): Penicillin-binding protein 1b [K03693]
pbp2b (spr1517): Penicillin-binding protein 2B [K00687]
pbpX (spr0304): Penicillin-binding protein 2X [K12556]

This pathway is Peptidoglycan biosynthesis - Streptococcus pneumoniae R6 (avirulent serotype 2).
KEGG pathway spr00550
Class: Metabolism > Glycan biosynthesis and metabolism
